One subsystem of 1262829.0 (lanl/friendlyNets), a genome-scale metabolic model of Clostridium sp. CAG:628: 9 reactions.
The model file names no subsystems; reactions are grouped by the subsystem or pathway that their identifiers have in BiGG, VMH, KEGG or MetaCyc, so a group may be only a fragment of its pathway.

1. all-trans-octaprenyl-diphosphate:4-hydroxybenzoate 3-octaprenyltransferase, EC 2.5.1.-, 2.5.1.39
   4-Hydroxybenzoate + Farnesylfarnesylgeraniol → 3-Octaprenyl-4-hydroxybenzoate + PPi + H+  (cytosol)

2. Chorismate hydroxymutase, EC 5.4.4.2, 5.4.99.6
   Chorismate → Isochorismate  (cytosol)

3. 2-succinyl-5-enolpyruvyl-6-hydroxy-3-cyclohexene-1-carboxylate synthase, EC 2.2.1.9
   Isochorismate + 2-Oxoglutarate + H+ → CO2 + 2-Succinyl-5-enolpyruvyl-6-hydroxy-3-cyclohexene-1-carboxylate  (cytosol)

4. 2-succinyl-6-hydroxy-2,4-cyclohexadiene-1-carboxylate synthase, EC 4.2.99.20
   2-Succinyl-5-enolpyruvyl-6-hydroxy-3-cyclohexene-1-carboxylate → SHCHC + Pyruvate  (cytosol)

5. (1R,6R)-6-hydroxy-2-succinylcyclohexa-2,4-diene-1-carboxylate hydrolyase (2-succinylbenzoate-forming), EC 4.2.1.113
   SHCHC → H2O + Succinylbenzoate  (cytosol)

6. O-Succinylbenzoate:CoA ligase (AMP-forming), EC 6.2.1.26
   Succinylbenzoate + ATP + CoA → PPi + AMP + H+ + Succinylbenzoyl-CoA  (cytosol)

7. rxn03396, EC 1.14.13.-
   2-Octaprenyl-6-methoxyphenol + NADPH + O2 → H2O + NADP + H+ + 2-Octaprenyl-6-methoxy-1,4-benzoquinone  (cytosol)

8. rxn03397_c0, EC 2.1.1.201
   2-Octaprenyl-6-methoxy-1,4-benzoquinone + S-Adenosyl-L-methionine → 2-Octaprenyl-3-methyl-6-methoxy-1,4-benzoquinone + S-Adenosyl-homocysteine + H+  (cytosol)

9. 2-Octaprenyl-3-methyl-6-methoxy-1,4-benzoquinone ,NADPH2:oxygen oxidoreductase, EC 1.14.13.-
   O2 + NADPH + H+ + 2-Octaprenyl-3-methyl-6-methoxy-1,4-benzoquinone → 2-Octaprenyl-3-methyl-5-hydroxy-6-methoxy-1,4-benzoquinone + H2O + NADP  (cytosol)

Subsystem: Ubiquinone and other terpenoid-quinone biosynthesis